pyrimidine deoxyribonucleotides de novo biosynthesis III in an organism or community that the file does not name
Subsystem of Bl_obeum_A2162 (cumbof/muODE), a genome-scale metabolic model of an organism or community that the file does not name. It holds 23 reactions and 7 genes.

1. ATP phosphohydrolase (protein-secreting), EC 7.6.2.2
   H2O + ATP -> H+ + ADP + Phosphate  (cytosol)
   Genes: NZ_DS483516_1_5 or NZ_DS483517_1_405 or NZ_DS483517_1_372 or NZ_DS483518_1_186

2. ATP:2'-deoxy-5-hydroxymethylcytidine-5'-diphosphate phosphotransferase, EC 2.7.4.6
   ATP + 2'-Deoxy-5-hydroxymethylcytidine-5'-diphosphate <-> ADP + 2'-Deoxy-5-hydroxymethylcytidine-5'-triphosphate  (cytosol)

3. ATP:5-hydroxymethyldeoxycytidylate phosphotransferase, EC 2.7.4.12, 2.7.4.13, 2.7.4.9
   ADP + 2'-Deoxy-5-hydroxymethylcytidine-5'-diphosphate <-> H+ + ATP + 5-Hydroxymethyldeoxycytidylate  (cytosol)
   Genes: NZ_DS483516_1_175

4. ATP:UDP phosphotransferase, EC 2.7.4.6
   ATP + UDP <-> ADP + UTP  (cytosol)

5. ATP:GDP phosphotransferase, EC 2.7.4.6
   ATP + GDP <-> ADP + GTP  (cytosol)

6. ATP:nucleoside-diphosphate phosphotransferase, EC 2.7.4.6
   ATP + NDP <-> ADP + NTP  (cytosol)

7. ATP:CDP phosphotransferase, EC 2.7.4.6
   ATP + CDP <-> ADP + CTP  (cytosol)

8. ATP:IDP phosphotransferase, EC 2.7.4.6
   ATP + IDP <-> ADP + ITP  (cytosol)

9. ATP:(d)GMP phosphotransferase, EC 2.7.4.12, 2.7.4.13, 2.7.4.9
   H+ + ATP + dGMP <-> ADP + dGDP  (cytosol)
   Genes: NZ_DS483516_1_175

10. ATP:dGDP phosphotransferase, EC 2.7.4.6
   ATP + dGDP <-> ADP + dGTP  (cytosol)

11. ATP:dTMP phosphotransferase, EC 2.7.4.12, 2.7.4.13, 2.7.4.9
   H+ + ATP + dTMP <-> ADP + dTDP  (cytosol)
   Genes: NZ_DS483516_1_175

12. ATP:dTDP phosphotransferase, EC 2.7.4.6
   ATP + dTDP <-> ADP + TTP  (cytosol)

13. ATP:dUMP phosphotransferase, EC 2.7.4.12, 2.7.4.13, 2.7.4.9
   H+ + ATP + dUMP <-> ADP + dUDP  (cytosol)
   Genes: NZ_DS483516_1_175

14. ATP:dUDP phosphotransferase, EC 2.7.4.6
   ATP + dUDP <-> ADP + dUTP  (cytosol)

15. ATP:dIDP phosphotransferase, EC 2.7.4.6
   ATP + dIDP <-> ADP + dITP  (cytosol)

16. ATP:deoxynucleoside-phosphate phosphotransferase, EC 2.7.4.12, 2.7.4.13, 2.7.4.9
   ATP + Deoxynucleoside phosphate <-> ADP + Deoxynucleoside diphosphate  (cytosol)
   Genes: NZ_DS483516_1_175

17. ATP:dADP phosphotransferase, EC 2.7.4.6
   ATP + dADP <-> ADP + dATP  (cytosol)

18. ATP:dCDP phosphotransferase, EC 2.7.4.6
   ATP + dCDP <-> ADP + dCTP  (cytosol)

19. 2'-Deoxyadenosine 5'-diphosphate:oxidized-thioredoxin 2'-oxidoreductase, EC 1.17.4.1
   ADP + trdrd -> H2O + dADP + trdox  (cytosol)
   Genes: NZ_DS483518_1_262 and NZ_DS483518_1_263

20. 2'-Deoxyribonucleoside diphosphate:oxidized-thioredoxin 2'-oxidoreductase, EC 1.17.4.1
   H2O + trdox + 2'-Deoxyribonucleoside diphosphate <-> trdrd + Ribonucleoside diphosphate  (cytosol)
   Genes: NZ_DS483518_1_262 and NZ_DS483518_1_263

21. 2'-Deoxyguanosine 5'-diphosphate:oxidized-thioredoxin 2'-oxidoreductase, EC 1.17.4.1
   GDP + trdrd -> H2O + dGDP + trdox  (cytosol)
   Genes: NZ_DS483518_1_262 and NZ_DS483518_1_263

22. 2'-Deoxyuridine 5'-diphosphate:oxidized-thioredoxin 2'-oxidoreductase, EC 1.17.4.1
   UDP + trdrd -> H2O + dUDP + trdox  (cytosol)
   Genes: NZ_DS483518_1_262 and NZ_DS483518_1_263

23. 2'-Deoxycytidine diphosphate:oxidized-thioredoxin 2'-oxidoreductase, EC 1.17.4.1
   CDP + trdrd -> H2O + dCDP + trdox  (cytosol)
   Genes: NZ_DS483518_1_262 and NZ_DS483518_1_263